One subsystem of ecoli_k12_genome (kshitijtandon/fisabio-gapseq-workshop), a genome-scale metabolic model of an organism or community that the file does not name: 3 reactions and 1 gene.

1. 3-Oxopropanoate:NAD+ oxidoreductase (decarboxylating, CoA-acetylating), EC 1.2.1.18
   NAD + CoA + 3-Oxopropanoate -> CO2 + NADH + Acetyl-CoA  (cytosol)
   Genes: NP_415903.4
   KEGG R00705; MetaNetX MNXR101665

2. 3-Oxopropanoate:NADP+ oxidoreductase (decarboxylating, CoA-acetylating), EC 1.2.1.18
   NADP + CoA + 3-Oxopropanoate -> CO2 + NADPH + Acetyl-CoA  (cytosol)
   Genes: NP_415903.4
   KEGG R00706; MetaNetX MNXR106650

3. 3-oxopropanoate:NADP+ oxidoreductase (CoA-malonylating), EC 1.2.1.18
   NADP + CoA + 3-Oxopropanoate <-> H+ + NADPH + Malonyl-CoA  (cytosol)
   Genes: NP_415903.4
   KEGG R00740; MetaNetX MNXR106663

Subsystem: beta-alanine degradation II